Path2Models BMID000000140410: beta-Alanine metabolism
Organism: Persephonella marina (strain DSM 14350 / EX-H1)
3 reactions and 5 genes.
The model assigns no subsystems; reactions are grouped by the KEGG pathway of their KEGG reaction, so a group may be only a fragment of its pathway. Arrows are two-way because the pipeline did not curate directions.

1. S-adenosylmethioninamine:spermidine 3-aminopropyltransferase, EC 2.5.1.16, 2.5.1.22
   H(+) + 5'-S-methyl-5'-thioadenosine + spermine(4+) <-> spermidine(3+) + S-adenosylmethioninaminium  (intracellular)
   Genes: PERMA_1438

2. (R)-Pantoate:beta-alanine ligase (AMP-forming), EC 6.3.2.1
   H(+) + diphosphate(3-) + AMP + (R)-pantothenate <-> beta-alanine zwitterion + ATP + (R)-pantoate  (intracellular)
   Genes: PERMA_1115 or MetaCyc_GIZP_1114_MONOMER

3. L-aspartate 1-carboxy-lyase (beta-alanine-forming), EC 4.1.1.11, 4.1.1.15
   H(+) + L-aspartate(1-) <-> CO(2) + beta-alanine zwitterion  (intracellular)
   Genes: PERMA_1512 or MetaCyc_GIZP_1511_MONOMER